Fatty acid synthesis in an organism or community that the file does not name
Subsystem of SRR9222129.asm1 (Gibbons-Lab/2021_microbiome_course_data), a genome-scale metabolic model of an organism or community that the file does not name. It holds 4 reactions and 6 genes.
The model file names no subsystems; reactions are grouped by the subsystem or pathway that their identifiers have in BiGG, VMH, KEGG or MetaCyc, so a group may be only a fragment of its pathway.

- Dodecanoyl-ACP (n-C12:0ACP) + 2 H+ + Malonyl-[acyl-carrier protein] + Nicotinamide adenine dinucleotide phosphate - reduced -> Acyl carrier protein + CO2 + H2O + Nicotinamide adenine dinucleotide phosphate + Cis-tetradec-7-enoyl-[acyl-carrier protein] (n-C14:1) in the cytosol. Fatty acid biosynthesis (n-C14:1), encoded by (k141_29_13 and k141_29_14 and k141_29_16 and k141_29_18) or (k141_29_13 and k141_29_14 and k141_29_15 and k141_29_16 and k141_29_18). MetaNetX MNXR99417.
- Acetyl-CoA + 23 H+ + 8 Malonyl CoA + 16 Nicotinamide adenine dinucleotide phosphate - reduced -> 8 CO2 + 9 Coenzyme A + 7 H2O + 16 Nicotinamide adenine dinucleotide phosphate + Octadecanoate (n-C18:0) in the cytosol. B-ketoacyl synthetase (octadecanoate) (EC 2.3.1.41), encoded by (k141_29_11 and k141_29_14 and k141_29_15 and k141_29_16) or (k141_29_11 and k141_29_14 and k141_29_15 and k141_29_16 and k141_29_18). MetaNetX MNXR100911.
- Acetyl-CoA + 22 H+ + 8 Malonyl CoA + 15 Nicotinamide adenine dinucleotide phosphate - reduced -> 8 CO2 + 9 Coenzyme A + 7 H2O + 15 Nicotinamide adenine dinucleotide phosphate + Octadecenoate (n-C18:1) in the cytosol. B-ketoacyl synthetase (n-C18:1), encoded by (k141_29_11 and k141_29_14 and k141_29_15 and k141_29_16) or (k141_29_11 and k141_29_14 and k141_29_15 and k141_29_16 and k141_29_18). MetaNetX MNXR100915.
- Acetyl-CoA + 19 H+ + 7 Malonyl CoA + 13 Nicotinamide adenine dinucleotide phosphate - reduced -> 7 CO2 + 8 Coenzyme A + 6 H2O + Hexadecenoate (n-C16:1) + 13 Nicotinamide adenine dinucleotide phosphate in the cytosol. B-ketoacyl synthetase (n-C16:1), encoded by (k141_29_11 and k141_29_14 and k141_29_15 and k141_29_16) or (k141_29_11 and k141_29_14 and k141_29_15 and k141_29_16 and k141_29_18). MetaNetX MNXR100923.